Heme synthesis in Methylobacterium radiotolerans JCM 2831
Subsystem of AGORA 1.03 Methylobacterium radiotolerans JCM 2831, a genome-scale metabolic model of Methylobacterium radiotolerans JCM 2831. It holds 9 reactions and 9 genes.

1. Ferrochelatase, Cytosol
   Fe2+ + Protoporphyrin → 2 H+ + Protoheme  (cytosol)
   Genes: g.1428.peg.6291

2. Heme O synthase, EC 2.5.1.-
   Farnesyl diphosphate + H2O + Protoheme → Heme O + Diphosphate  (cytosol)
   Genes: g.1428.peg.4164

3. glutamate-1-semialdehyde aminotransferase, EC 5.4.3.8
   L-Glutamate 1-semialdehyde ⇌ 5-Amino-4-oxopentanoate  (cytosol)
   Genes: g.1428.peg.3072

4. Porphobilinogen Synthase, EC 4.2.1.24
   2 5-Amino-4-oxopentanoate → 2 H2O + H+ + Porphobilinogen  (cytosol)
   Genes: g.1428.peg.5019

5. Hydroxymethylbilane Synthase, EC 2.5.1.61, 4.3.1.8
   H2O + 4 Porphobilinogen → Hydroxymethylbilane + 4 Ammonium  (cytosol)
   Genes: g.1428.peg.2895

6. Uroporphyrinogen-Iii Synthase, EC 4.2.1.75
   Hydroxymethylbilane → H2O + Uroporphyrinogen III  (cytosol)
   Genes: g.1428.peg.1626 or g.1428.peg.5116

7. Uroporphyrinogen Decarboxylase (Uroporphyrinogen Iii), EC 4.1.1.37
   4 H+ + Uroporphyrinogen III → 4 CO2 + Coproporphyrinogen III  (cytosol)
   Genes: g.1428.peg.3663

8. Coproporphyrinogen Oxidase (O2 Required), EC 1.3.3.3
   Coproporphyrinogen III + 2 H+ + O2 → 2 CO2 + 2 H2O + Protoporphyrinogen IX  (cytosol)
   Genes: g.1428.peg.4503

9. uroporphyrinogen decarboxylase (uroporphyrinogen I)
   UroporphyrinogenI + 4 H+ → 4 CO2 + Coproporphyrinogen I  (cytosol)
   Genes: g.1428.peg.3663

Genes: g.1428.peg.4503, g.1428.peg.6291, g.1428.peg.3072, g.1428.peg.4164, g.1428.peg.2895, g.1428.peg.5019, g.1428.peg.1626, g.1428.peg.5116, g.1428.peg.3663